Stanieria-Cyanosphaera (paromita98/RECONSTRUCTION-OF-GENOME-SCALE-METABOLIC-MODEL): L-aspartate degradation II (aerobic)
Organism: Stanieria cyanosphaera
4 reactions and 2 genes.

1. L-Glutamate:ammonia ligase (ADP-forming) (rxn00187_c0), EC 6.3.1.2
   NH3 + ATP + L-Glutamate -> Phosphate + H+ + ADP + L-Glutamine  (cytosol)
   Genes: NC_019748_1_2174565_2173147
   KEGG R00253; MetaNetX MNXR100024

2. L-Aspartate ammonia-lyase (rxn00347_c0), EC 4.3.1.1
   L-Aspartate -> NH3 + Fumarate  (cytosol)
   Genes: NC_019748_1_273229_274602
   KEGG R00490; MetaNetX MNXR96099

3. glutamine synthetase, putative (rxn31278_c0), EC 6.3.1.2
   NH3 + ATP + Undecaprenyl-diphospho-N-acetylmuramoyl-(N-acetylglucosamine)-L-alanyl-D-glutamyl-L-lysyl-D-alanyl-D-alanine -> Phosphate + H+ + ADP + Undecaprenyl-diphospho-N-acetylmuramoyl-(N-acetylglucosamine)-L-alanyl-D-glutaminyl-L-lysyl-D-alanyl-D-alanine  (cytosol)
   Genes: NC_019748_1_2174565_2173147

4. glutamine synthetase, putative (rxn31279_c0), EC 6.3.1.2
   NH3 + ATP + Undecaprenyl-diphospho-N-acetylmuramoyl--N-acetylglucosamine-L-ala-D-glu-meso-2-6-diaminopimeloyl-D-ala-D-ala -> Phosphate + H+ + ADP + Undecaprenyl-diphospho-N-acetylmuramoyl-(N-acetylglucosamine)-L-alanyl-D-glutaminyl-meso-2,6-diaminopimeloyl-D-alanyl-D-alanine  (cytosol)
   Genes: NC_019748_1_2174565_2173147

Genes: NC_019748_1_2174565_2173147, NC_019748_1_273229_274602